One subsystem of AGORA2 Klebsiella pneumoniae UHKPC 52, a genome-scale metabolic model of Klebsiella pneumoniae UHKPC 52, version 2.01: 11 reactions and 18 genes.
Reactions are grouped by the subsystem they have in other AGORA2 strains.

reaction | equation | compartment | EC | gene rule | PMID
4-amino-5-hydroxymethyl-2-methylpyrimidine synthetase | 5-amino-1-(5-phospho-D-ribosyl)imidazole + H2O -> 4-Amino-5-hydroxymethyl-2-methylpyrimidine + glycolaldehyde + 0.5 O2 + phosphate | cytoplasm | - | Y974_RS09265 | -
hydroxymethylpyrimidine kinase (ATP) | 4-Amino-5-hydroxymethyl-2-methylpyrimidine + ATP -> 4-Amino-2-methyl-5-phosphomethylpyrimidine + ADP + H+ | cytoplasm | 2.7.1.49 | Y974_RS18430 | -
phosphomethylpyrimidine kinase | 4-Amino-2-methyl-5-phosphomethylpyrimidine + ATP -> 2-Methyl-4-amino-5-hydroxymethylpyrimidine diphosphate + ADP | cytoplasm | 2.7.4.7 | Y974_RS18430 | -
thiamine-phosphate diphosphorylase | 2-Methyl-4-amino-5-hydroxymethylpyrimidine diphosphate + 4-Methyl-5-(2-phosphoethyl)-thiazole + H+ -> Diphosphate + Thiamin monophosphate | cytoplasm | 2.5.1.3 | Y974_RS09270 | -
Thiamin Phosphatase | H2O + Thiamin monophosphate -> phosphate + Thiamin | cytoplasm | 3.1.3.1, 3.1.3.100, 3.1.3.2 | WP_002911505.1 | -
thiamine kinase | ATP + Thiamin -> ADP + H+ + Thiamin monophosphate | cytoplasm | 2.7.1.89 | WP_004150819.1 or Y974_RS25590 or WP_004146797.1 | -
thiamine-phosphate kinase | ATP + Thiamin monophosphate -> ADP + Thiamine diphosphate | cytoplasm | 2.7.4.16 | WP_002891357.1 or Y974_RS04970 | -
thiaminase | H2O + Thiamin -> 4-Amino-5-hydroxymethyl-2-methylpyrimidine + 4-Methyl-5-(2-hydroxyethyl)-thiazole + H+ | cytoplasm | 3.5.99.2 | WP_004151545.1 or Y974_RS02950 or WP_002894749.1 | -
hydroxyethylthiazole kinase | 4-Methyl-5-(2-hydroxyethyl)-thiazole + ATP -> 4-Methyl-5-(2-phosphoethyl)-thiazole + ADP + H+ | cytoplasm | 2.7.1.50 | Y974_RS18425 or WP_004151131.1 | -
4-amino-2-methyl-5-phosphomethylpyrimidine synthetase | 5-amino-1-(5-phospho-D-ribosyl)imidazole + H2O + NAD+ -> 4-Amino-2-methyl-5-phosphomethylpyrimidine + 2 Formate + 3 H+ + NADH | cytoplasm | - | - | -
thiazole phosphate synthesis | ATP + L-cysteine + 1-deoxy-D-xylulose 5-phosphate + L-tyrosine -> 4-Hydroxy-benzyl alcohol + 4-Methyl-5-(2-phosphoethyl)-thiazole + L-alanine + AMP + CO2 + H2O + H+ + Diphosphate | cytoplasm | - | Y974_RS09285 and unknown genes and Y974_RS09275 and (WP_002884183.1 or Y974_RS09280) and unknown gene | -

Genes: Y974_RS09265, Y974_RS18425, WP_004151131.1, Y974_RS18430, WP_002911505.1, Y974_RS09285, Y974_RS09275, WP_002884183.1, Y974_RS09280, WP_004150819.1, Y974_RS25590, WP_004146797.1, WP_004151545.1, Y974_RS02950, WP_002894749.1, WP_002891357.1, Y974_RS04970, Y974_RS09270

Subsystem: Thiamine metabolism